Citric acid cycle in Leuconostoc mesenteroides subsp. cremoris ATCC 19254
Subsystem of Leuconostoc mesenteroides subsp. cremoris ATCC 19254 (opencobra/cobratoolbox), a genome-scale metabolic model of Leuconostoc mesenteroides subsp. cremoris ATCC 19254. It holds 3 reactions and 3 genes.

1. Aconitase, EC 4.2.1.3
   Citrate ⇌ Isocitrate  (cytosol)

2. isocitrate dehydrogenase (NADP), EC 1.1.1.42
   Isocitrate + NADP+ ⇌ 2-Oxoglutarate + CO2 + NADPH  (cytosol)

3. Citrate Lyase, EC 4.1.3.6
   Citrate → acetate + Oxaloacetate  (cytosol)
   Genes: 586220.3.peg.7 and 586220.3.peg.8 and 586220.3.peg.9